AGORA2 Escherichia coli P0298942 1: Pentose and glucuronate interconversions
Organism: Escherichia coli P0298942 1
16 reactions and 16 genes.

1. arabinose-5-phosphate isomerase, EC 5.3.1.13
   D-ribulose 5-phosphate(2-) <-> D-Arabinose 5-phosphate  (cytosol)
   Genes: ECP02989421_RS18050 or ECP02989421_RS19380

2. altronate hydrolase, EC 4.2.1.7
   D-Altronate -> 2-Dehydro-3-deoxy-D-gluconate + H2O  (cytosol)
   Genes: ECP02989421_RS18815

3. 2-dehydro-3-deoxygluconokinase, EC 2.7.1.178, 2.7.1.45
   2-Dehydro-3-deoxy-D-gluconate + ATP -> 2-Dehydro-3-deoxy-D-gluconate 6-phosphate + ADP + H+  (cytosol)
   Genes: ECP02989421_RS11000

4. L-arabinose isomerase, EC 5.3.1.4
   L-arabinose <-> L-Ribulose  (cytosol)
   Genes: ECP02989421_RS01080

5. glucuronate isomerase (D-glucuronate), EC 5.3.1.12
   D-glucuronate <-> D-Fructuronate  (cytosol)
   Genes: ECP02989421_RS18820

6. Mannonate oxidoreductase, EC 1.1.1.57
   D-Mannonate + NAD+ <-> D-Fructuronate + H+ + NADH  (cytosol)
   Genes: ECP02989421_RS25710 or ECP02989421_RS04005

7. glucuronate isomerase (D-galacturonate), EC 5.3.1.12
   D-Galacturonate <-> D-Tagaturonate  (cytosol)
   Genes: ECP02989421_RS18820

8. tagaturonate reductase, EC 1.1.1.58
   D-Altronate + NAD+ <-> H+ + NADH + D-Tagaturonate  (cytosol)
   Genes: ECP02989421_RS03885

9. 3-keto-L-gulonate 6-phosphate decarboxylase, EC 4.1.1.85
   3-keto-L-gulonate-6-phosphate + H+ -> CO2 + L-Xylulose 5-phosphate  (cytosol)
   Genes: ECP02989421_RS24445

10. L-ribulose-5-phosphate 3-epimerase, EC 5.1.3.22, 5.-.-.-
   L-Ribulose 5-phosphate <-> L-Xylulose 5-phosphate  (cytosol)
   Genes: 1116141.3.3996_38.peg

11. D-mannonate hydrolyase, EC 4.2.1.8
   D-Mannonate -> 2-Dehydro-3-deoxy-D-gluconate + H2O  (cytosol)
   Genes: ECP02989421_RS25705

12. L-ribulose-phosphate 4-epimerase, EC 5.1.3.4
   L-Ribulose 5-phosphate <-> D-xylulose 5-phosphate(2-)  (cytosol)
   Genes: ECP02989421_RS01075

13. Rhamnulokinase, EC 2.7.1.5
   ATP + L-xylulose <-> ADP + H+ + L-Xylulose 1-phosphate  (cytosol)
   Genes: ECP02989421_RS22500

14. xylose isomerase, EC 5.3.1.5
   aldehydo-D-xylose <-> D-xylulose  (cytosol)
   Genes: ECP02989421_RS20755

15. 3-Dehydro-L-gulonate:NAD+ 2-oxidoreductase, EC 1.1.1.130
   3-dehydro-L-gulonate + NADP+ <-> (4R,5S)-4,5,6-trihydroxy-2,3-dioxohexanoate + H+ + NADPH  (cytosol)
   Genes: ECP02989421_RS20810

16. 2,3 dioxo-L-gulonate reductase, EC 1.1.1.-
   (4R,5S)-4,5,6-trihydroxy-2,3-dioxohexanoate + H+ + NADH -> 3-dehydro-L-gulonate + NAD+  (cytosol)
   Genes: ECP02989421_RS20810